One subsystem of Model Exported from COBRA Toolbox (CarolinSchulte/bacteroid-metabolism), a genome-scale metabolic model of an organism or community that the file does not name: 17 reactions.

Boundary reactions, extracellular_0, both ways: H2O; O2; Phosphate; CO2; L-Alanine; L-Aspartate; L-Leucine; L-Malate; L-Valine; Sulfate; H+; L-Homoserine; N2; H2; Succinate.

Boundary reactions, extracellular_0, leaves the system: NH3.

Boundary reactions, cytosol_0, both ways: L-Inositol.

Subsystem: Sink reactions